Murein Recycling in Ruthenibacterium lactatiformans 585 1
Subsystem of EMBL GEMs Ruthenibacterium lactatiformans 585 1, a genome-scale metabolic model of Ruthenibacterium lactatiformans 585 1. It holds 20 reactions and 10 genes.
The model file names no subsystems; reactions are grouped by the subsystem or pathway that their identifiers have in BiGG, VMH, KEGG or MetaCyc, so a group may be only a fragment of its pathway.

- D-Alanyl-D-alanine + H2O → 2 D-Alanine in the periplasm. D alanine D alanine dipeptidase (EC 3.4.13.22), no gene assigned.
- H2O + Two disacharide linked murein units, tetrapeptide corsslinked tetrapeptide (A2pm->D-ala) (middle of chain) → Two linked disacharide tetrapeptide murein units (uncrosslinked, middle of chain) in the periplasm. Murein D,D-endopeptidase (murein4px4p) (periplasm), no gene assigned.
- Two linked disacharide tetrapeptide murein units (uncrosslinked, middle of chain) → 2 N-Acetyl-D-glucosamine(anhydrous)N-Acetylmuramyl-tetrapeptide in the periplasm. Murein lytic transglycosylase (murein4p4p) (periplasm), encoded by TQ39_RS15485 [WP_009325493_1].
- N-Acetyl-D-glucosamine(anhydrous)N-Acetylmuramyl-tetrapeptide [periplasm] + H+ [periplasm] → N-Acetyl-D-glucosamine(anhydrous)N-Acetylmuramyl-tetrapeptide [cytosol] + H+ [cytosol]. GlcNAc-anhMurNAc tetrapeptide transport in via proton symport (periplasm), no gene assigned.
- N-Acetyl-D-glucosamine(anhydrous)N-Acetylmuramyl-tetrapeptide + H2O → L-alanine-D-glutamate-meso-2,6-diaminoheptanedioate-D-alanine + N-Acetyl-D-glucosamine(anhydrous)N-Acetylmuramic acid in the cytosol. N-Acetyl-D-glucosamine(anhydrous)N-Acetylmuramyl-tetrapeptide amidase, encoded by TQ39_RS06485 [WP_009324743_1].
- L-alanine-D-glutamate-meso-2,6-diaminoheptanedioate-D-alanine + H2O → L-alanine-D-glutamate-meso-2,6-diaminoheptanedioate + D-Alanine in the cytosol. Tetrapeptide L,D-carboxypeptidase, encoded by TQ39_RS00835 [WP_050004216_1].
- L-alanine-D-glutamate-meso-2,6-diaminoheptanedioate + ATP + UDP-N-acetylmuramate → ADP + H+ + Phosphate + UDP-N-acetylmuramoyl-L-alanyl-D-gamma-glutamyl-meso-2,6-diaminopimelate in the cytosol. UDP-N-acetylmuramate:L-alanyl-gamma-D-glutamyl-meso-diaminopimelate ligase, no gene assigned.
- N-Acetyl-D-glucosamine(anhydrous)N-Acetylmuramic acid + H2O → N-Acetyl-D-glucosamine + 1,6-anhydrous-N-Acetylmuramate in the cytosol. N-Acetyl-D-glucosamine(anhydrous)N-Acetylmuramyl beta -1,4-N-acetylglucosaminidase, encoded by TQ39_RS10190 [WP_009324523_1] or TQ39_RS03600 [WP_050004597_1].
- N-Acetyl-D-glucosamine + ATP → N-Acetyl-D-glucosamine 6-phosphate + ADP + H+ in the cytosol. N-acetylglucosamine kinase (EC 2.7.1.59), no gene assigned.
- 1,6-anhydrous-N-Acetylmuramate + ATP + H2O → N-acetylmuramate 6-phosphate + ADP + H+ in the cytosol. 1,6-anhydrous-N-Acetylmuramate kinase, encoded by TQ39_RS06975 [WP_050005014_1].
- N-Acetyl-D-glucosamine(anhydrous)N-Acetylmuramyl-tetrapeptide + H2O → D-Alanine + N-Acetyl-D-glucosamine(anhydrous)N-Acetylmuramyl-tripeptide in the cytosol. N-Acetyl-D-glucosamine(anhydrous)N-Acetylmuramyl-tetrapeptide L,D-carboxypeptidase, encoded by TQ39_RS00835 [WP_050004216_1].
- N-Acetyl-D-glucosamine(anhydrous)N-Acetylmuramyl-tripeptide + H2O → L-alanine-D-glutamate-meso-2,6-diaminoheptanedioate + N-Acetyl-D-glucosamine(anhydrous)N-Acetylmuramic acid in the cytosol. N-Acetyl-D-glucosamine(anhydrous)N-Acetylmuramyl-tripeptide amidase, encoded by TQ39_RS06485 [WP_009324743_1].
- N-Acetyl-D-glucosamine(anhydrous)N-Acetylmuramyl-tripeptide + H2O → N-Acetyl-D-glucosamine + 1,6-anhydrous-N-Acetylmuramyl-tripeptide in the cytosol. N-Acetyl-D-glucosamine(anhydrous)N-Acetylmuramyl-tripeptide beta -1,4-N-acetylglucosaminidase, encoded by TQ39_RS10190 [WP_009324523_1] or TQ39_RS03600 [WP_050004597_1].
- 1,6-anhydrous-N-Acetylmuramyl-tripeptide + H2O → L-alanine-D-glutamate-meso-2,6-diaminoheptanedioate + 1,6-anhydrous-N-Acetylmuramate in the cytosol. Anhydrous-N-Acetylmuramyl-tripeptide amidase, encoded by TQ39_RS06485 [WP_009324743_1].
- N-Acetyl-D-glucosamine(anhydrous)N-Acetylmuramyl-tetrapeptide + H2O → N-Acetyl-D-glucosamine + 1,6-anhydrous-N-Acetylmuramyl-tetrapeptide in the cytosol. N-Acetyl-D-glucosamine(anhydrous)N-Acetylmuramyl-tetrapeptide beta -1,4-N-acetylglucosaminidase, encoded by TQ39_RS10190 [WP_009324523_1] or TQ39_RS03600 [WP_050004597_1].
- 1,6-anhydrous-N-Acetylmuramyl-tetrapeptide + H2O → L-alanine-D-glutamate-meso-2,6-diaminoheptanedioate-D-alanine + 1,6-anhydrous-N-Acetylmuramate in the cytosol. Anhydrous-N-Acetylmuramyl-tetrapeptide amidase, encoded by TQ39_RS06485 [WP_009324743_1].
- 1,6-anhydrous-N-Acetylmuramyl-tetrapeptide + H2O → D-Alanine + 1,6-anhydrous-N-Acetylmuramyl-tripeptide in the cytosol. Anhydrous-N-Acetylmuramyl-tetrapeptide L,D-carboxypeptidase, encoded by TQ39_RS00835 [WP_050004216_1].
- H2O + Two disacharide linked murein units, pentapeptide corsslinked tripeptide (A2pm->A2pm) (middle of chain) → Two linked disacharide pentapeptide and tripeptide murein units (uncrosslinked, middle of chain) in the periplasm. Murein L,D-endopeptidase (murein5px3p) (periplasm), encoded by TQ39_RS01805 [WP_050004331_1] or WP_050005876.1 or yfmH [WP_050006009_1] or TQ39_RS16660 [WP_050006365_1].
- Two linked disacharide tetrapeptide and tripeptide murein units (uncrosslinked, middle of chain) → N-Acetyl-D-glucosamine(anhydrous)N-Acetylmuramyl-tripeptide + N-Acetyl-D-glucosamine(anhydrous)N-Acetylmuramyl-tetrapeptide in the periplasm. Murein lytic transglycosylase (murein4p3p) (periplasm), encoded by TQ39_RS15485 [WP_009325493_1].
- N-Acetyl-D-glucosamine(anhydrous)N-Acetylmuramyl-tripeptide [periplasm] + H+ [periplasm] → N-Acetyl-D-glucosamine(anhydrous)N-Acetylmuramyl-tripeptide [cytosol] + H+ [cytosol]. GlcNAc-anhMurNAc tripeptide transport in via proton symport (periplasm), no gene assigned.